E. coli iJR904 (bioasp/meneco-pp): Transport, extracellular
Organism: an organism or community that the file does not name
77 reactions.
The model file names no subsystems; reactions are grouped by the subsystem or pathway that their identifiers have in BiGG, VMH, KEGG or MetaCyc, so a group may be only a fragment of its pathway.

reaction | equation | compartment | EC | gene rule | PMID
ABUTt2 | 4-Aminobutanoate [extraorganism] + H+ [extraorganism] → H+ [cytosol] + 4-Aminobutanoate [cytosol] | several | - | - | -
ACACt2: Acetoacetate transport via proton symport | Acetoacetate [extraorganism] + H+ [extraorganism] ⇌ H+ [cytosol] + Acetoacetate [cytosol] | several | - | - | -
ACALDt: Acetaldehyde reversible transport | Acetaldehyde [extraorganism] ⇌ Acetaldehyde [cytosol] | several | - | - | -
ACMANApts: N-acetyl-D-mannosamine transport via PTS | N-Acetyl-D-mannosamine [extraorganism] + Phosphoenolpyruvate [cytosol] → Pyruvate [cytosol] + N-Acetyl-D-mannosamine 6-phosphate [cytosol] | several | - | - | -
PYRt2r | H+ [extraorganism] + Pyruvate [extraorganism] ⇌ Pyruvate [cytosol] + H+ [cytosol] | several | - | - | -
ACNAMt2: N-acetylneuraminate proton symport | N-Acetylneuraminate [extraorganism] + H+ [extraorganism] → H+ [cytosol] + N-Acetylneuraminate [cytosol] | several | - | - | -
ACt2r: Acetate reversible transport via proton symport | Acetate [extraorganism] + H+ [extraorganism] ⇌ Acetate [cytosol] + H+ [cytosol] | several | - | - | -
ADEt2r | Adenine [extraorganism] + H+ [extraorganism] ⇌ H+ [cytosol] + Adenine [cytosol] | several | - | - | -
AKGt2r: 2 oxoglutarate reversible transport via symport | 2-Oxoglutarate [extraorganism] + H+ [extraorganism] ⇌ H+ [cytosol] + 2-Oxoglutarate [cytosol] | several | - | - | -
ALAt2r: L alanine reversible transport via proton symport | ala-L [extraorganism] + H+ [extraorganism] ⇌ H+ [cytosol] + ala-L [cytosol] | several | - | - | -
ASPt2_2: Aspartate transport via proton symport (2 H) | asp-L [extraorganism] + 2 H+ [extraorganism] → 2 H+ [cytosol] + asp-L [cytosol] | several | - | - | -
ASPt2_3: L-asparate transport via proton symport (3 H) | asp-L [extraorganism] + 3 H+ [extraorganism] → 3 H+ [cytosol] + asp-L [cytosol] | several | - | - | -
BUTt2r: Butyrate transport via proton symport, reversible | Butyrate (n-C4:0) [extraorganism] + H+ [extraorganism] ⇌ Butyrate (n-C4:0) [cytosol] + H+ [cytosol] | several | - | - | -
CADVt: Lysine/Cadaverine antiporter | 1,5-Diaminopentane [cytosol] + H+ [extraorganism] + lys-L [extraorganism] → H+ [cytosol] + 1,5-Diaminopentane [extraorganism] + lys-L [cytosol] | several | - | - | -
LYSt2r: L lysine reversible transport via proton symport | H+ [extraorganism] + lys-L [extraorganism] ⇌ H+ [cytosol] + lys-L [cytosol] | several | - | - | -
CBL1abc: Cob(1)alamin transport via ABC system | ATP C10H12N5O13P3 [cytosol] + Cob(I)alamin [extraorganism] + H2O [cytosol] → ADP C10H12N5O10P2 [cytosol] + H+ [cytosol] + Cob(I)alamin [cytosol] + Phosphate [cytosol] | several | 3.6.3.33 | - | -
CHLt2r | Choline C5H14NO [extraorganism] + H+ [extraorganism] ⇌ Choline C5H14NO [cytosol] + H+ [cytosol] | several | - | - | -
CO2t: CO2 transporter via diffusion | CO2 [extraorganism] ⇌ CO2 [cytosol] | several | - | - | -
CRNt7: Carnitine/butyrobetaine antiporter | L-Carnitine [extraorganism] + Gamma-butyrobetaine [cytosol] → Gamma-butyrobetaine [extraorganism] + L-Carnitine [cytosol] | several | - | - | -
DADNt2: Deoxyadenosine transport in via proton symport | dad-2 [extraorganism] + H+ [extraorganism] → H+ [cytosol] + dad-2 [cytosol] | several | - | - | -
DAPabc: M-diaminopimelic acid ABC transport | Meso-2,6-Diaminoheptanedioate [extraorganism] + ATP C10H12N5O13P3 [cytosol] + H2O [cytosol] → ADP C10H12N5O10P2 [cytosol] + H+ [cytosol] + Phosphate [cytosol] + Meso-2,6-Diaminoheptanedioate [cytosol] | several | - | - | -
DCYTt2: Deoxycytidine transport in via proton symport | Deoxycytidine [extraorganism] + H+ [extraorganism] → H+ [cytosol] + Deoxycytidine [cytosol] | several | - | - | -
DGSNt2: Deoxyguanosine transport in via proton symport | Deoxyguanosine [extraorganism] + H+ [extraorganism] → H+ [cytosol] + Deoxyguanosine [cytosol] | several | - | - | -
DINSt2: Deoxyinosine transport in via proton symport | Deoxyinosine [extraorganism] + H+ [extraorganism] → H+ [cytosol] + Deoxyinosine [cytosol] | several | - | - | -
DSERt2r | H+ [extraorganism] + ser-D [extraorganism] ⇌ H+ [cytosol] + ser-D [cytosol] | several | - | - | -
DURIt2: Deoxyuridine transport in via proton symport | Deoxyuridine [extraorganism] + H+ [extraorganism] → H+ [cytosol] + Deoxyuridine [cytosol] | several | - | - | -
D_LACt2: D lactate transport via proton symport | H+ [extraorganism] + lac-D [extraorganism] ⇌ H+ [cytosol] + lac-D [cytosol] | several | - | - | -
ETOHt2r: Ethanol reversible transport via proton symport | Ethanol [extraorganism] + H+ [extraorganism] ⇌ H+ [cytosol] + Ethanol [cytosol] | several | - | - | -
FORt: Formate transport via diffusion | Formate [extraorganism] ⇌ Formate [cytosol] | several | - | - | -
FRUpts2: Fructose transport via PEP:Pyr PTS (f6p generating) | D-Fructose [extraorganism] + Phosphoenolpyruvate [cytosol] → Pyruvate [cytosol] + D-Fructose 6-phosphate [cytosol] | several | - | - | -
FUCPt6_2: Fucose 1-phosphate transport via phosphate antiport | fuc1p-L [extraorganism] + 2 Phosphate [cytosol] → 2 Phosphate [extraorganism] + fuc1p-L [cytosol] | several | - | - | -
FUCt: L-fucose transport via proton symport | fuc-L [extraorganism] + H+ [extraorganism] ⇌ H+ [cytosol] + fuc-L [cytosol] | several | - | - | -
FUMt2_2: Fumarate transport via proton symport (2 H) | Fumarate [extraorganism] + 2 H+ [extraorganism] → 2 H+ [cytosol] + Fumarate [cytosol] | several | - | - | -
FUMt2_3: Fumarate transport via proton symport (3 H) | Fumarate [extraorganism] + 3 H+ [extraorganism] → 3 H+ [cytosol] + Fumarate [cytosol] | several | - | - | -
GLCt2: D-glucose transport in via proton symport | glc-D [extraorganism] + H+ [extraorganism] → H+ [cytosol] + glc-D [cytosol] | several | - | - | -
GLYALDt: Glyceraldehyde facilitated diffusion | D-Glyceraldehyde [extraorganism] ⇌ D-Glyceraldehyde [cytosol] | several | - | - | -
GLYCLTt2r: Glycolate transport via proton symport, reversible | Glycolate C2H3O3 [extraorganism] + H+ [extraorganism] ⇌ H+ [cytosol] + Glycolate C2H3O3 [cytosol] | several | - | - | -
GLYCt: Glycerol transport via channel | Glycerol [cytosol] ⇌ Glycerol [extraorganism] | several | - | - | -
GLYt2r: Glycine reversible transport via proton symport | Glycine [extraorganism] + H+ [extraorganism] ⇌ H+ [cytosol] + Glycine [cytosol] | several | - | - | -
GSNt2: Guanosine transport in via proton symport | Guanosine [extraorganism] + H+ [extraorganism] → H+ [cytosol] + Guanosine [cytosol] | several | - | - | -
GUAt: Guanine transport | Guanine [extraorganism] ⇌ Guanine [cytosol] | several | - | - | -
H2Ot: H2O transport via diffusion | H2O [extraorganism] ⇌ H2O [cytosol] | several | - | - | -
HYXNt: Hypoxanthine transport | Hypoxanthine [extraorganism] ⇌ Hypoxanthine [cytosol] | several | - | - | -
IDONt2r: L-idonate transport via proton symport, reversible | H+ [extraorganism] + idon-L [extraorganism] ⇌ idon-L [cytosol] + H+ [cytosol] | several | 3.6.3 | - | -
INDOLEt2r: Indole transport via proton symport, reversible | H+ [extraorganism] + Indole [extraorganism] ⇌ Indole [cytosol] + H+ [cytosol] | several | - | - | -
Kt2r: Potassium reversible transport  via proton symport | H+ [extraorganism] + Potassium [extraorganism] ⇌ H+ [cytosol] + Potassium [cytosol] | several | - | - | -
LCTSt: Lactose transport via proton symport | H+ [extraorganism] + Lactose C12H22O11 [extraorganism] ⇌ H+ [cytosol] + Lactose C12H22O11 [cytosol] | several | - | - | -
L_LACt2r: L lactate reversible transport via proton symport | H+ [extraorganism] + lac-L [extraorganism] ⇌ H+ [cytosol] + lac-L [cytosol] | several | - | - | -
MALTPTabc: Maltopentaose transport via ABC system | ATP C10H12N5O13P3 [cytosol] + H2O [cytosol] + Maltopentaose [extraorganism] → ADP C10H12N5O10P2 [cytosol] + H+ [cytosol] + Phosphate [cytosol] + Maltopentaose [cytosol] | several | - | - | -
MALTTTRabc: Maltotetraose transport via ABC system | ATP C10H12N5O13P3 [cytosol] + H2O [cytosol] + Maltotetraose [extraorganism] → ADP C10H12N5O10P2 [cytosol] + H+ [cytosol] + Maltotetraose [cytosol] + Phosphate [cytosol] | several | 3.6.3 | - | -
MALt2_2: Malate transport via proton symport (2 H) | 2 H+ [extraorganism] + mal-L [extraorganism] → 2 H+ [cytosol] + mal-L [cytosol] | several | - | - | -
MALt2_3: Malate transport via proton symport (3 H) | 3 H+ [extraorganism] + mal-L [extraorganism] → 3 H+ [cytosol] + mal-L [cytosol] | several | - | - | -
MAN6Pt6_2: Mannose-6-phosphate transport via phosphate antiport | D-Mannose 6-phosphate [extraorganism] + 2 Phosphate [cytosol] → 2 Phosphate [extraorganism] + D-Mannose 6-phosphate [cytosol] | several | - | - | -
NACUP | Nicotinate [extraorganism] → Nicotinate [cytosol] | several | - | - | -
NAt3_1: Sodium proton antiporter  HNA is 11 | H+ [extraorganism] + Sodium [cytosol] ⇌ H+ [cytosol] + Sodium [extraorganism] | several | - | - | -
NAt3_15: Sodium proton antiporter (H:NA is 1.5) | 3 H+ [extraorganism] + 2 Sodium [cytosol] → 3 H+ [cytosol] + 2 Sodium [extraorganism] | several | - | - | -
NH4t: Ammonia reversible transport | Ammonium [extraorganism] ⇌ Ammonium [cytosol] | several | - | - | -
NMNP: NMN permease | NMN C11H14N2O8P [extraorganism] → NMN C11H14N2O8P [cytosol] | several | - | - | -
NMNt7: NMN transport via NMN glycohydrolase | H2O [cytosol] + NMN C11H14N2O8P [extraorganism] → H+ [cytosol] + Alpha-D-Ribose 5-phosphate [cytosol] + Nicotinamide [cytosol] | several | 3.2.2.14 | - | -
O2t: O2 transport  diffusion | O2 [extraorganism] ⇌ O2 [cytosol] | several | - | - | -
PIt2r: Phosphate reversible transport via symport | H+ [extraorganism] + Phosphate [extraorganism] ⇌ H+ [cytosol] + Phosphate [cytosol] | several | - | - | -
PNTOt4: Pantothenate sodium symporter | Sodium [extraorganism] + (R)-Pantothenate [extraorganism] → Sodium [cytosol] + (R)-Pantothenate [cytosol] | several | - | - | -
PROt2r: L proline reversible transport via proton symport | H+ [extraorganism] + pro-L [extraorganism] ⇌ pro-L [cytosol] + H+ [cytosol] | several | - | - | -
PROt4: Na+/Proline-L symporter | Sodium [extraorganism] + pro-L [extraorganism] → pro-L [cytosol] + Sodium [cytosol] | several | - | - | -
PTRCt2r | H+ [extraorganism] + Putrescine [extraorganism] ⇌ Putrescine [cytosol] + H+ [cytosol] | several | - | - | -
SERt4: L-serine via sodium symport | Sodium [extraorganism] + ser-L [extraorganism] → Sodium [cytosol] + ser-L [cytosol] | several | - | - | -
THMDt2r | H+ [extraorganism] + Thymidine C10H14N2O5 [extraorganism] ⇌ Thymidine C10H14N2O5 [cytosol] + H+ [cytosol] | several | - | - | -
THRt4: L-threonine  via sodium symport | Sodium [extraorganism] + thr-L [extraorganism] → thr-L [cytosol] + Sodium [cytosol] | several | - | - | -
URAt2r | H+ [extraorganism] + Uracil [extraorganism] ⇌ H+ [cytosol] + Uracil [cytosol] | several | - | - | -
UREAt: Urea transport via facilitate diffusion | Urea CH4N2O [extraorganism] ⇌ Urea CH4N2O [cytosol] | several | - | - | -
URIt2: Uridine transport in via proton symport | H+ [extraorganism] + Uridine [extraorganism] → H+ [cytosol] + Uridine [cytosol] | several | - | - | -
URIt2r | H+ [extraorganism] + Uridine [extraorganism] ⇌ H+ [cytosol] + Uridine [cytosol] | several | - | - | -
XANt: Xanthine reversible transport | Xanthine [extraorganism] ⇌ Xanthine [cytosol] | several | - | - | -
XTSNt2r | H+ [extraorganism] + Xanthosine [extraorganism] ⇌ H+ [cytosol] + Xanthosine [cytosol] | several | - | - | -
CITt7: Citrate transport via succinate antiport | Citrate [extraorganism] + Succinate [cytosol] → Succinate [extraorganism] + Citrate [cytosol] | several | - | - | -
SUCCt2_2: Succinate transport via proton symport (2 H) | 2 H+ [extraorganism] + Succinate [extraorganism] → Succinate [cytosol] + 2 H+ [cytosol] | several | - | - | -
SUCCt2_3: Succintate transport via proton symport (3 H) | 3 H+ [extraorganism] + Succinate [extraorganism] → Succinate [cytosol] + 3 H+ [cytosol] | several | - | - | -